# Cardiolipin Biosynthesis CL(15:0/18:0/18:0/20:0) (SMP0097943, PW098966)

Organism: Drosophila melanogaster
Category: Metabolite Pathway / Metabolic

## Summary
Cardiolipin (CL) is an important component of the inner mitochondrial membrane where it constitutes about 20% of the total lipid composition. It is essential for the optimal function of numerous enzymes that are involved in mitochondrial energy metabolism (Wikipedia). Cardiolipin biosynthesis occurs mainly in the mitochondria, but there also exists an alternative synthesis route for CDP-diacylglycerol that takes place in the endoplasmic reticulum. This second route may supplement this pathway. All membrane-localized enzymes are coloured dark green in the image. First, dihydroxyacetone phosphate (or glycerone phosphate) from glycolysis is used by the cytosolic enzyme glycerol-3-phosphate dehydrogenase [NAD(+)] to synthesize sn-glycerol 3-phosphate. Second, the mitochondrial outer membrane enzyme glycerol-3-phosphate acyltransferase esterifies an acyl-group to the sn-1 position of sn-glycerol 3-phosphate to form 1-acyl-sn-glycerol 3-phosphate (lysophosphatidic acid or LPA). Third, the enzyme 1-acyl-sn-glycerol-3-phosphate acyltransferase converts LPA into phosphatidic acid (PA or 1,2-diacyl-sn-glycerol 3-phosphate) by esterifying an acyl-group to the sn-2 position of the glycerol backbone. PA is then transferred to the inner mitochondrial membrane to continue cardiolipin synthesis. Fourth, magnesium-dependent phosphatidate cytidylyltransferase catalyzes the conversion of PA into CDP-diacylglycerol. Fifth, CDP-diacylglycerol--glycerol-3-phosphate 3-phosphatidyltransferase synthesizes phosphatidylglycerophosphate (PGP). Sixth, phosphatidylglycerophosphatase and protein-tyrosine phosphatase dephosphorylates PGP to form phosphatidylglycerol (PG). Last, cardiolipin synthase catalyzes the synthesis of cardiolipin by transferring a phosphatidyl group from a second CDP-diacylglycerol to PG. It requires a divalent metal cation cofactor.

## Reactions and transport
1. NADH + Dihydroxyacetone phosphate + Hydrogen Ion => NAD + Glycerol 3-phosphate; catalysed by Glycerol-3-phosphate dehydrogenase [NAD(+)], cytoplasmic (Gpdh)
2. Pentadecanoyl-CoA + Glycerol 3-phosphate => Coenzyme A + LPA(15:0/0:0); catalysed by BcDNA.GH07066 (mino)
3. Stearoyl-CoA + LPA(15:0/0:0) => PA(15:0/18:0) + Coenzyme A; catalysed by 1-acyl-sn-glycerol-3-phosphate acyltransferase (Agpat1)
4. Transport: PA(15:0/18:0) [Mitochondrial Outer Membrane] => PA(15:0/18:0) [Mitochondrial Inner Membrane]
5. PA(15:0/18:0) + Cytidine triphosphate => CDP-DG(15:0/18:0) + Pyrophosphate; catalysed by Phosphatidate cytidylyltransferase (CdsA-RA); EC 2.7.7.41
6. CDP-DG(15:0/18:0) + Glycerol 3-phosphate => Cytidine monophosphate + PGP(15:0/18:0); catalysed by CDP-diacylglycerol--glycerol-3-phosphate 3-phosphatidyltransferase (PL D); EC 2.7.8.5
7. Water + PGP(15:0/18:0) => PG(15:0/18:0) + Phosphate; catalysed by Phosphatidylglycerophosphatase and protein-tyrosine phosphatase 1 (PTPMT1)
8. PG(15:0/18:0) + CDP-DG(18:0/20:0) => CL(15:0/18:0/18:0/20:0) + Cytidine monophosphate; catalysed by Probable cardiolipin synthase (CMP-forming) (CLS)

## Linked pathways
Glycolysis via Dihydroxyacetone phosphate

## Proteins
Phosphatidate cytidylyltransferase (CdsA-RA, B6IDT4); BcDNA.GH07066 (mino, Q9Y137); 1-acyl-sn-glycerol-3-phosphate acyltransferase (Agpat1, Q9VYJ4); Glycerol-3-phosphate dehydrogenase [NAD(+)], cytoplasmic (Gpdh, Q9VML0); CDP-diacylglycerol--glycerol-3-phosphate 3-phosphatidyltransferase (PL D, Q9VE36); Phosphatidylglycerophosphatase and protein-tyrosine phosphatase 1 (PTPMT1, Q9VCI6); Probable cardiolipin synthase (CMP-forming) (CLS, Q9VBN4)

## Metabolites
CDP-DG(15:0/18:0); CDP-DG(18:0/20:0); CL(15:0/18:0/18:0/20:0); Coenzyme A; Cytidine monophosphate; Cytidine triphosphate; Dihydroxyacetone phosphate; Glycerol 3-phosphate; Hydrogen Ion; LPA(15:0/0:0); NAD; NADH; PA(15:0/18:0); PG(15:0/18:0); PGP(15:0/18:0); Pentadecanoyl-CoA; Phosphate; Pyrophosphate; Stearoyl-CoA; Water

## References
PMID 21676256, PMID 22409430, PMID 21985965, PMID 10731132, PMID 12537568, PMID 12537572